# DNA replication - Lawsonia intracellularis PHE/MN1-00
KEGG pathway lip03030
Organism: Lawsonia intracellularis PHE/MN1-00 (Prokaryotes > Bacteria > Thermodesulfobacteriota > Lawsonia)
Projected from a reference pathway through KEGG orthologs, so not all of it need apply to this organism.
Class: Genetic Information Processing > Replication and repair

Genes:
dnaE (LI0257): DNA polymerase III, alpha subunit [K02337; EC 2.7.7.7]
dnaX (LI0916): DNA polymerase III, gamma/tau subunits [K02343; EC 2.7.7.7]
polB (LI0011): DNA polymerase I-3'-5' exonuclease and polymerase domains [K02341; EC 2.7.7.7]
LI0150: hypothetical protein [K02340; EC 2.7.7.7]
dnaN (LI0786): DNA polymerase sliding clamp subunit (PCNA homolog) [K02338; EC 2.7.7.7]
recQ (LI0354): Replicative DNA helicase [K02314; EC 5.6.2.3]
recQ (LIC081): Replicative DNA helicase [K02314; EC 5.6.2.3]
dnaG (LI0518): DNA primase (bacterial type) [K02316; EC 2.7.7.101]
LI0492: Single-stranded DNA-binding protein [K03111]
rnh (LI0756): Ribonuclease HI [K03469; EC 3.1.26.4]
rplS (LI0222): ribonuclease HII [K03470; EC 3.1.26.4]
lig (LI0242): NAD-dependent DNA ligase (contains BRCT domain type II) [K01972; EC 6.5.1.2]
